Peptide metabolism in Leuconostoc citreum
Subsystem of Leuconostoc citreum 1300 LCIT 132 3537 30873 (ModelSEED/AGORA2_models), a genome-scale metabolic model of Leuconostoc citreum. It holds 15 reactions and 2 genes.
The model file names no subsystems; reactions are grouped by the subsystem or pathway that their identifiers have in BiGG, VMH, KEGG or MetaCyc, so a group may be only a fragment of its pathway.

1. Hydrolysis of L-alanyl-L-aspartate, EC 3.4.11.23
   L-alanyl-L-aspartate + H2O ⇌ L-alanine + L-aspartate  (cytoplasm)
   Genes: ADC70_RS05740 or ADC70_RS07690

2. Hydrolysis of L-alanyl-L-glutamine, EC 3.4.11.23
   L-alanyl-L-glutamine + H2O ⇌ L-alanine + L-glutamine  (cytoplasm)
   Genes: ADC70_RS05740 or ADC70_RS07690

3. Hydrolysis of L-alanyl-L-glutamate, EC 3.4.11.23
   L-alanyl-L-glutamate + H2O ⇌ L-alanine + L-glutamate  (cytoplasm)
   Genes: ADC70_RS05740 or ADC70_RS07690

4. Hydrolysis of L-alanylglycine, EC 3.4.11.23
   L-alanylglycine + H2O ⇌ L-alanine + Glycine  (cytoplasm)
   Genes: ADC70_RS05740 or ADC70_RS07690

5. Hydrolysis of L-alanyl-L-histidine, EC 3.4.11.23
   L-alanyl-L-histidine + H2O ⇌ L-alanine + L-histidine  (cytoplasm)
   Genes: ADC70_RS05740 or ADC70_RS07690

6. Hydrolysis of L-alanyl-L-leucine, EC 3.4.11.23
   L-alanyl-L-leucine + H2O ⇌ L-alanine + L-leucine  (cytoplasm)
   Genes: ADC70_RS05740 or ADC70_RS07690

7. Hydrolysis of L-alanyl-L-threonine, EC 3.4.11.23
   L-alanyl-L-threonine + H2O ⇌ L-alanine + L-threonine  (cytoplasm)
   Genes: ADC70_RS05740 or ADC70_RS07690

8. Hydrolysis of L-methionyl-L-alanine, EC 3.4.11.23
   H2O + L-methionyl-L-alanine ⇌ L-alanine + L-methionine  (cytoplasm)
   Genes: ADC70_RS05740 or ADC70_RS07690

9. Hydrolysis of Glycyl-L-methionine, EC 3.4.11.23
   Glycyl-L-methionine + H2O ⇌ Glycine + L-methionine  (cytoplasm)
   Genes: ADC70_RS05740 or ADC70_RS07690

10. Hydrolysis of Glycyl-L-asparagine, EC 3.4.11.23
   Glycyl-L-asparagine + H2O ⇌ L-asparagine + Glycine  (cytoplasm)
   Genes: ADC70_RS05740 or ADC70_RS07690

11. Hydrolysis of Glycyl-L-aspartate, EC 3.4.11.23
   Glycyl-L-aspartate + H2O ⇌ L-aspartate + Glycine  (cytoplasm)
   Genes: ADC70_RS05740 or ADC70_RS07690

12. Hydrolysis of Glycyl-L-glutamine, EC 3.4.11.23
   Glycyl-L-glutamine + H2O ⇌ L-glutamine + Glycine  (cytoplasm)
   Genes: ADC70_RS05740 or ADC70_RS07690

13. Hydrolysis of Glycyl-L-glutamate, EC 3.4.11.23
   Glycyl-L-glutamate + H2O ⇌ L-glutamate + Glycine  (cytoplasm)
   Genes: ADC70_RS05740 or ADC70_RS07690

14. Hydrolysis of Glycyl-L-tyrosine, EC 3.4.11.23
   Glycyl-L-tyrosine + H2O ⇌ Glycine + L-tyrosine  (cytoplasm)
   Genes: ADC70_RS05740 or ADC70_RS07690

15. Gly-Cys aminopeptidase
   Gly-Cys + H2O → L-cysteine + Glycine  (cytoplasm)
   Genes: ADC70_RS05740 or ADC70_RS07690